# Cardiolipin Biosynthesis CL(13:0/17:0/20:0/i-21:0) (SMP0195307)

Organism: Homo sapiens
Category: Metabolite Pathway / Metabolic

## Summary
Cardiolipin (CL) is an important component of the inner mitochondrial membrane where it constitutes about 20% of the total lipid composition. It is essential for the optimal function of numerous enzymes that are involved in mitochondrial energy metabolism (Wikipedia). Cardiolipin biosynthesis occurs mainly in the mitochondria, but there also exists an alternative synthesis route for CDP-diacylglycerol that takes place in the endoplasmic reticulum. This second route may supplement this pathway. All membrane-localized enzymes are coloured dark green in the image. First, dihydroxyacetone phosphate (or glycerone phosphate) from glycolysis is used by the cytosolic enzyme glycerol-3-phosphate dehydrogenase [NAD(+)] to synthesize sn-glycerol 3-phosphate. Second, the mitochondrial outer membrane enzyme glycerol-3-phosphate acyltransferase esterifies an acyl-group to the sn-1 position of sn-glycerol 3-phosphate to form 1-acyl-sn-glycerol 3-phosphate (lysophosphatidic acid or LPA). Third, the enzyme 1-acyl-sn-glycerol-3-phosphate acyltransferase converts LPA into phosphatidic acid (PA or 1,2-diacyl-sn-glycerol 3-phosphate) by esterifying an acyl-group to the sn-2 position of the glycerol backbone. PA is then transferred to the inner mitochondrial membrane to continue cardiolipin synthesis. Fourth, magnesium-dependent phosphatidate cytidylyltransferase catalyzes the conversion of PA into CDP-diacylglycerol. Fifth, CDP-diacylglycerol--glycerol-3-phosphate 3-phosphatidyltransferase synthesizes phosphatidylglycerophosphate (PGP). Sixth, phosphatidylglycerophosphatase and protein-tyrosine phosphatase dephosphorylates PGP to form phosphatidylglycerol (PG). Last, cardiolipin synthase catalyzes the synthesis of cardiolipin by transferring a phosphatidyl group from a second CDP-diacylglycerol to PG. It requires a divalent metal cation cofactor.

## References
PMID 16678169, PMID 21173190, PMID 22409430, PMID 16460752, PMID 24549054, PMID 7772607, PMID 14702039, PMID 17974005